One subsystem of AGORA2 Helicobacter pylori Hp M3, a genome-scale metabolic model of Helicobacter pylori Hp M3, version 2.01: 3 reactions and 2 genes.
Reactions are grouped by the subsystem they have in other AGORA2 strains.

1. 6, 7-Dihydropteridine Reductase, EC 1.5.1.34
   6,7-dihydrobiopterin + H+ + NADH -> NAD+ + 5,6,7,8-tetrahydrobiopterin  (cytoplasm)
   Genes: AYS18_RS05960

2. GTP Cyclohydrolase I, EC 3.5.4.16
   GTP + H2O -> 7,8-dihydroneopterin 3-triphosphate(4-) + Formate + H+  (cytoplasm)
   Genes: 992119.3.1210_1.peg

3. NADPH:6, 7-Dihydropteridine Oxidoreductase Ec:1.5.1.34
   6,7-dihydrobiopterin + H+ + NADPH -> NADP+ + 5,6,7,8-tetrahydrobiopterin  (cytoplasm)
   Genes: AYS18_RS05960

Genes: AYS18_RS05960, 992119.3.1210_1.peg

Subsystem: Tetrahydrobiopterin metabolism